Pentose phosphate pathway in an organism or community that the file does not name
Subsystem of bin20.mdl (vicru93/Community-scale-metabolic-modelling-in-AD), a genome-scale metabolic model of an organism or community that the file does not name. It holds 13 reactions and 29 genes.
The model file names no subsystems; reactions are grouped by the subsystem or pathway that their identifiers have in BiGG, VMH, KEGG or MetaCyc, so a group may be only a fragment of its pathway.

1. ATP:D-ribose 5-phosphotransferase, EC 2.7.1.15
   ATP + D-Ribose -> ADP + H+ + ribose-5-phosphate  (cytosol)
   Genes: Petrimonas_sp002356435.CDS.1768 and Petrimonas_sp002356435.CDS.1768_mRNA

2. D-ribose-5-phosphate aldose-ketose-isomerase, EC 5.3.1.6
   ribose-5-phosphate <-> D-Ribulose5-phosphate  (cytosol)
   Genes: Petrimonas_sp002356435.CDS.920 and Petrimonas_sp002356435.CDS.920_mRNA

3. D-Ribulose-5-phosphate 3-epimerase, EC 5.1.3.1
   D-Ribulose5-phosphate <-> D-Xylulose5-phosphate  (cytosol)
   Genes: Petrimonas_sp002356435.CDS.1344_mRNA and Petrimonas_sp002356435.CDS.608 and Petrimonas_sp002356435.CDS.608_mRNA and Petrimonas_sp002356435.CDS.1344

4. Sedoheptulose-7-phosphate:D-glyceraldehyde-3-phosphate glycolaldehyde transferase, EC 2.2.1.1
   Glyceraldehyde3-phosphate + Sedoheptulose7-phosphate <-> ribose-5-phosphate + D-Xylulose5-phosphate  (cytosol)
   Genes: Petrimonas_sp002356435.CDS.921_mRNA and Petrimonas_sp002356435.CDS.921

5. ATP:D-ribose-5-phosphate diphosphotransferase, EC 2.7.6.1
   ATP + ribose-5-phosphate <-> AMP + H+ + PRPP  (cytosol)
   Genes: Petrimonas_sp002356435.CDS.1073 and Petrimonas_sp002356435.CDS.1073_mRNA

6. ATP:2-dehydro-3-deoxy-D-gluconate 6-phosphotransferase, EC 2.7.1.178, 2.7.1.45
   ATP + 2-keto-3-deoxygluconate -> ADP + H+ + 2-Keto-3-deoxy-6-phosphogluconate  (cytosol)
   Genes: Petrimonas_sp002356435.CDS.2505 and Petrimonas_sp002356435.CDS.2505_mRNA

7. ATP:(R)-glycerate 2-phosphotransferase, EC 2.7.1.-, 2.7.1.165, 2.7.1.31
   ATP + Glycerate -> ADP + H+ + 2-Phospho-D-glycerate  (cytosol)
   Genes: Petrimonas_sp002356435.CDS.492_mRNA and Petrimonas_sp002356435.CDS.492

8. 6-Phospho-D-glucono-1,5-lactone lactonohydrolase, EC 3.1.1.31
   H2O + 6-phospho-D-glucono-1-5-lactone -> H+ + 6-Phospho-D-gluconate  (cytosol)
   Genes: Petrimonas_sp002356435.CDS.1959 or (Petrimonas_sp002356435.CDS.586_mRNA and Petrimonas_sp002356435.CDS.586)

9. 6-Phospho-D-gluconate:NADP+ 2-oxidoreductase (decarboxylating), EC 1.1.1.44, 1.1.1.351
   NADP + 6-Phospho-D-gluconate -> NADPH + CO2 + D-Ribulose5-phosphate  (cytosol)
   Genes: Petrimonas_sp002356435.CDS.2504 and Petrimonas_sp002356435.CDS.2504_mRNA

10. 2-deoxy-D-ribose-5-phosphate acetaldehyde-lyase (D-glyceraldehyde-3-phosphate-forming), EC 4.1.2.4
   deoxyribose-5-phosphate <-> Acetaldehyde + Glyceraldehyde3-phosphate  (cytosol)
   Genes: Petrimonas_sp002356435.CDS.2112 and Petrimonas_sp002356435.CDS.2394_mRNA and Petrimonas_sp002356435.CDS.2112_mRNA and Petrimonas_sp002356435.CDS.2394

11. sedoheptulose-7-phosphate:D-glyceraldehyde-3-phosphate glyceronetransferase, EC 2.2.1.2
   Glyceraldehyde3-phosphate + Sedoheptulose7-phosphate <-> D-fructose-6-phosphate + D-Erythrose4-phosphate  (cytosol)
   Genes: Petrimonas_sp002356435.CDS.1254_mRNA and Petrimonas_sp002356435.CDS.1254

12. Deoxyribokinase, EC 2.7.1.15
   ADP + H+ + deoxyribose-5-phosphate <-> ATP + Thyminose  (cytosol)
   Genes: Petrimonas_sp002356435.CDS.1768 and Petrimonas_sp002356435.CDS.1768_mRNA

13. D-Glucono-1,5-lactone lactonohydrolase, EC 3.1.1.17
   H2O + Gluconolactone -> H+ + GLCN  (cytosol)
   Genes: Petrimonas_sp002356435.CDS.1100 and Petrimonas_sp002356435.CDS.1100_mRNA

Genes: Petrimonas_sp002356435.CDS.920, Petrimonas_sp002356435.CDS.920_mRNA, Petrimonas_sp002356435.CDS.1768, Petrimonas_sp002356435.CDS.1768_mRNA, Petrimonas_sp002356435.CDS.2505, Petrimonas_sp002356435.CDS.2505_mRNA, Petrimonas_sp002356435.CDS.1344_mRNA, Petrimonas_sp002356435.CDS.608, Petrimonas_sp002356435.CDS.608_mRNA, Petrimonas_sp002356435.CDS.1344, Petrimonas_sp002356435.CDS.492_mRNA, Petrimonas_sp002356435.CDS.492, Petrimonas_sp002356435.CDS.1959, Petrimonas_sp002356435.CDS.586_mRNA, Petrimonas_sp002356435.CDS.586, Petrimonas_sp002356435.CDS.1254_mRNA, Petrimonas_sp002356435.CDS.1254, Petrimonas_sp002356435.CDS.2112, Petrimonas_sp002356435.CDS.2394_mRNA, Petrimonas_sp002356435.CDS.2112_mRNA, Petrimonas_sp002356435.CDS.2394, Petrimonas_sp002356435.CDS.1073, Petrimonas_sp002356435.CDS.1073_mRNA, Petrimonas_sp002356435.CDS.2504, Petrimonas_sp002356435.CDS.2504_mRNA, Petrimonas_sp002356435.CDS.921_mRNA, Petrimonas_sp002356435.CDS.921, Petrimonas_sp002356435.CDS.1100, Petrimonas_sp002356435.CDS.1100_mRNA